Metabolite Repair in an organism or community that the file does not name
Subsystem of SRR9275499.asm1 (Gibbons-Lab/2021_microbiome_course_data), a genome-scale metabolic model of an organism or community that the file does not name. It holds 8 reactions and 1 gene.
The model file names no subsystems; reactions are grouped by the subsystem or pathway that their identifiers have in BiGG, VMH, KEGG or MetaCyc, so a group may be only a fragment of its pathway.

1. NADH hydratase (NADHHR)
   H2O + NADH => (R)-NADHX  (cytosol)
   Genes: k141_60_77 (can also be spontaneous)

2. NADHX epimerase (NADHXE)
   Adenosine 5'-(3-{5-[(2S)-5-carbamoyl-2-hydroxy-3,4-dihydropyridin-1-yl]-5-deoxy-?-D-ribofuranosyl} dihydrogen diphosphate) <=> (R)-NADHX  (cytosol)

3. NADH hydratase (NADHHS)
   H2O + NADH => Adenosine 5'-(3-{5-[(2S)-5-carbamoyl-2-hydroxy-3,4-dihydropyridin-1-yl]-5-deoxy-?-D-ribofuranosyl} dihydrogen diphosphate)  (cytosol)
   Genes: k141_60_77 (can also be spontaneous)

4. NADHX dehydratase (NADHXD)
   ADP + Adenosine 5'-(3-{5-[(2S)-5-carbamoyl-2-hydroxy-3,4-dihydropyridin-1-yl]-5-deoxy-?-D-ribofuranosyl} dihydrogen diphosphate) => AMP + H+ + NADH + Phosphate  (cytosol)

5. NADPH hydratase (NADPHHR)
   H2O + NADPH => (R)-NADPHX  (cytosol)
   Genes: k141_60_77 (can also be spontaneous)

6. NADPHX epimerase (NADPHXE)
   (R)-NADPHX <=> (S)-NADPHX  (cytosol)

7. NADPHX dehydratase (NADPHXD)
   ADP + (S)-NADPHX => AMP + H+ + NADPH + Phosphate  (cytosol)

8. NADPH hydratase (NADPHHS)
   H2O + NADPH => (S)-NADPHX  (cytosol)
   Genes: k141_60_77 (can also be spontaneous)